AGORA2 Helicobacter pylori GAMchJs106B: Pyrimidine catabolism
Organism: Helicobacter pylori GAMchJs106B
11 reactions and 6 genes.
Reactions are grouped by the subsystem they have in other AGORA2 strains.

1. ATP:2-deoxy-5-hydroxymethylcytidine-5-diphosphate phosphotransferase
   2-Deoxy-5-hydroxymethylcytidine-5-diphosphate + ATP ⇌ 2-Deoxy-5-hydroxymethylcytidine-5-triphosphate + ADP  (cytoplasm)
   Genes: WP_000813752.1

2. DUTP Diphosphatase, EC 3.6.1.-, 3.6.1.23, 3.6.1.9
   dUTP + H2O → dUMP + H+ + Diphosphate  (cytoplasm)
   Genes: HMPREF1431_RS07075

3. 5-Nucleotidase (dUMP), EC 3.1.3.5, 3.1.3.89
   dUMP + H2O → Deoxyuridine + phosphate  (cytoplasm)
   Genes: WP_001972173.1 or HMPREF1431_RS04260

4. 5-Nucleotidase (UMP), EC 3.1.3.5
   H2O + UMP → phosphate + Uridine  (cytoplasm)
   Genes: WP_001972173.1

5. 5-Nucleotidase (dCMP), EC 3.1.3.5, 3.1.3.89
   dCMP + H2O → Deoxycytidine + phosphate  (cytoplasm)
   Genes: WP_001972173.1

6. Deoxycytidine Deaminase, EC 3.5.4.5
   Deoxycytidine + H2O + H+ → Deoxyuridine + Ammonium  (cytoplasm)
   Genes: HMPREF1431_RS03145

7. 5-Nucleotidase (CMP), EC 3.1.3.5, 3.1.3.91
   CMP + H2O → Cytidine + phosphate  (cytoplasm)
   Genes: WP_001972173.1

8. Cytidine Deaminase, EC 3.5.4.5
   Cytidine + H2O + H+ → Ammonium + Uridine  (cytoplasm)
   Genes: HMPREF1431_RS03145

9. 5-Nucleotidase (dTMP), EC 3.1.3.35, 3.1.3.5, 3.1.3.89
   dTMP + H2O → phosphate + Thymidine  (cytoplasm)
   Genes: WP_001972173.1

10. 5, 6-Dihydrouracil:NAD+ Oxidoreductase, EC 1.3.1.1
   5,6-dihydrouracil + NAD+ → H+ + NADH + uracil  (cytoplasm)
   Genes: WP_001971388.1

11. 5, 6-Dihydrothymine:NAD+ Oxidoreductase, EC 1.3.1.1
   H+ + NADH + Thymine → 5,6-dihydrothymine + NAD+  (cytoplasm)
   Genes: WP_001971388.1